A KEGG organism pathway
Organism: vog
Genes are placed on KEGG's reference pathway by orthology. The organism may not use every step.
Only part of this genome's gene assignments is listed here.

## Reactions
(Z)-But-2-ene-1,2,3-tricarboxylate <=> (2S,3R)-3-Hydroxybutane-1,2,3-tricarboxylate. (2S,3R)-3-Hydroxybutane-1,2,3-tricarboxylate <=> (Z)-But-2-ene-1,2,3-tricarboxylate + H2O (R04425, EC 4.2.1.99). Catalysed by aconitate hydratase 2 / 2-methylisocitrate dehydratase: acnB (LCH97_05440).
(2S,3R)-3-Hydroxybutane-1,2,3-tricarboxylate <=> Succinate. (2S,3R)-3-Hydroxybutane-1,2,3-tricarboxylate <=> Pyruvate + Succinate (R00409, EC 4.1.3.30). Catalysed by isocitrate/methylisocitrate lyase: aceA (LCH97_08875).
Propanoyl-CoA <=> Propionyladenylate. Propionyladenylate + CoA <=> AMP + Propanoyl-CoA (R00926, EC 6.2.1.1). Catalysed by acetyl-CoA synthetase: acs (LCH97_05905).
Propionyladenylate <=> Propanoate. ATP + Propanoate <=> Diphosphate + Propionyladenylate (R01354, EC 6.2.1.1). Catalysed by acetyl-CoA synthetase: acs.
Propanoyl phosphate <=> Propanoyl-CoA. Propanoyl-CoA + Orthophosphate <=> Propanoyl phosphate + CoA (R00921, EC 2.3.1.8). Catalysed by phosphate acetyltransferase: LCH97_09025; phosphate acetyltransferase: pta (LCH97_02405).
Enzyme N6-(dihydrolipoyl)lysine => Enzyme N6-(lipoyl)lysine. Enzyme N6-(dihydrolipoyl)lysine + NAD+ <=> Enzyme N6-(lipoyl)lysine + NADH + H+ (R07618, EC 1.8.1.4). Catalysed by dihydrolipoyl dehydrogenase: lpdA (LCH97_08400), lpdA (LCH97_11825).
Propanoate <=> Propanoyl phosphate. ATP + Propanoate <=> ADP + Propanoyl phosphate (R01353, EC 2.7.2.1). Catalysed by acetate kinase: LCH97_02410, LCH97_09030.
Acetyl-CoA => Malonyl-CoA. ATP + Acetyl-CoA + HCO3- <=> ADP + Orthophosphate + Malonyl-CoA (R00742, EC 6.4.1.2). Catalysed by acetyl-CoA carboxylase, biotin carboxylase subunit: accC (LCH97_09320); acetyl-CoA carboxylase carboxyl transferase subunit alpha: LCH97_03235; acetyl-CoA carboxylase carboxyl transferase subunit beta: accD (LCH97_02340); acetyl-CoA carboxylase biotin carboxyl carrier protein: accB (LCH97_09315).

The pathway described above: Propanoate metabolism - vog
KEGG pathway vog00640
Class: Metabolism > Carbohydrate metabolism
